Apolipoprotein A-V (gene APOA5, UniProt Q6Q788, HMDBP10986, locus 11q23); also called Apo-AV, ApoA-V, Apolipoprotein A5, Regeneration-associated protein 3 (part 43 of 46)

Organism: Homo sapiens

Associated metabolites
PC(22:0/5-iso PGF2VI); PC(22:0/6 keto-PGF1alpha); PC(22:0/LTE4); PC(22:0/PGD1); PC(22:0/PGD2); PC(22:0/PGE1); PC(22:0/PGE2); PC(22:0/PGF1alpha); PC(22:0/PGF2alpha); PC(22:0/PGJ2); PC(22:0/TXB2); PC(22:1(13Z)/18:1(12Z)-2OH(9,10)); PC(22:1(13Z)/18:1(12Z)-O(9S,10R)); PC(22:1(13Z)/18:1(9Z)-O(12,13)); PC(22:1(13Z)/18:2(10E,12Z)+=O(9)); PC(22:1(13Z)/18:2(9Z,11E)+=O(13)); PC(22:1(13Z)/18:3(10,12,15)-OH(9)); PC(22:1(13Z)/18:3(9,11,15)-OH(13)); PC(22:1(13Z)/20:3(5Z,11Z,14Z)-O(8,9)); PC(22:1(13Z)/20:3(5Z,8Z,11Z)-O(14R,15S)); PC(22:1(13Z)/20:3(5Z,8Z,14Z)-O(11S,12R)); PC(22:1(13Z)/20:3(6,8,11)-OH(5)); PC(22:1(13Z)/20:3(8Z,11Z,14Z)-2OH(5,6)); PC(22:1(13Z)/20:3(8Z,11Z,14Z)-O(5,6)); PC(22:1(13Z)/20:4(5E,8Z,12Z,14Z)-OH(11R)); PC(22:1(13Z)/20:4(5Z,7E,11Z,14Z)-OH(9)); PC(22:1(13Z)/20:4(5Z,8Z,10E,14Z)-OH(12S)); PC(22:1(13Z)/20:4(5Z,8Z,11Z,13E)+=O(15)); PC(22:1(13Z)/20:4(5Z,8Z,11Z,13E)-OH(15S)); PC(22:1(13Z)/20:4(5Z,8Z,11Z,14Z)-OH(16R)); PC(22:1(13Z)/20:4(5Z,8Z,11Z,14Z)-OH(17)); PC(22:1(13Z)/20:4(5Z,8Z,11Z,14Z)-OH(18R)); PC(22:1(13Z)/20:4(5Z,8Z,11Z,14Z)-OH(19S)); PC(22:1(13Z)/20:4(5Z,8Z,11Z,14Z)-OH(20)); PC(22:1(13Z)/20:4(6E,8Z,11Z,13E)-2OH(5S,15S)); PC(22:1(13Z)/20:4(6E,8Z,11Z,14Z)+=O(5)); PC(22:1(13Z)/20:4(6E,8Z,11Z,14Z)-OH(5S)); PC(22:1(13Z)/20:4(6Z,8E,10E,14Z)-2OH(5S,12R)); PC(22:1(13Z)/20:4(7E,9E,11Z,13E)-3OH(5S,6R,15S)); PC(22:1(13Z)/20:4(8Z,11Z,14Z,17Z)-2OH(5S,6R)); PC(22:1(13Z)/20:5(5Z,8Z,10E,14Z,17Z)-OH(12)); PC(22:1(13Z)/20:5(5Z,8Z,11Z,14Z,16E)-OH(18)); PC(22:1(13Z)/20:5(5Z,8Z,11Z,14Z,16E)-OH(18R)); PC(22:1(13Z)/20:5(6E,8Z,11Z,14Z,17Z)-OH(5)); PC(22:1(13Z)/20:5(7Z,9Z,11E,13E,17Z)-3OH(5,6,15)); PC(22:1(13Z)/22:5(4Z,7Z,10Z,13Z,19Z)-O(16,17)); PC(22:1(13Z)/22:6(4Z,7Z,10Z,12E,16Z,19Z)-OH(14)); PC(22:1(13Z)/22:6(4Z,7Z,10Z,13E,15E,19Z)-OH(17)); PC(22:1(13Z)/22:6(4Z,7Z,11E,13Z,15E,19Z)-2OH(10S,17)); PC(22:1(13Z)/22:6(4Z,8Z,10Z,13Z,16Z,19Z)-OH(7)); PC(22:1(13Z)/22:6(5Z,7Z,10Z,13Z,16Z,19Z)-OH(4)); PC(22:1(13Z)/22:6(5Z,8E,10Z,13Z,15E,19Z)-2OH(7S, 17S)); PC(22:1(13Z)/5-iso PGF2VI); PC(22:1(13Z)/6 keto-PGF1alpha); PC(22:1(13Z)/LTE4); PC(22:1(13Z)/PGD1); PC(22:1(13Z)/PGD2); PC(22:1(13Z)/PGE1); PC(22:1(13Z)/PGE2); PC(22:1(13Z)/PGF1alpha); PC(22:1(13Z)/PGF2alpha); PC(22:1(13Z)/PGJ2); PC(22:1(13Z)/TXB2); PC(22:2(13Z,16Z)/18:1(12Z)-2OH(9,10)); PC(22:2(13Z,16Z)/18:1(12Z)-O(9S,10R)); PC(22:2(13Z,16Z)/18:1(9Z)-O(12,13)); PC(22:2(13Z,16Z)/18:2(10E,12Z)+=O(9)); PC(22:2(13Z,16Z)/18:2(9Z,11E)+=O(13)); PC(22:2(13Z,16Z)/18:3(10,12,15)-OH(9)); PC(22:2(13Z,16Z)/18:3(9,11,15)-OH(13)); PC(22:2(13Z,16Z)/20:3(5Z,11Z,14Z)-O(8,9)); PC(22:2(13Z,16Z)/20:3(5Z,8Z,11Z)-O(14R,15S)); PC(22:2(13Z,16Z)/20:3(5Z,8Z,14Z)-O(11S,12R)); PC(22:2(13Z,16Z)/20:3(6,8,11)-OH(5)); PC(22:2(13Z,16Z)/20:3(8Z,11Z,14Z)-2OH(5,6)); PC(22:2(13Z,16Z)/20:3(8Z,11Z,14Z)-O(5,6)); PC(22:2(13Z,16Z)/20:4(5E,8Z,12Z,14Z)-OH(11R)); PC(22:2(13Z,16Z)/20:4(5Z,7E,11Z,14Z)-OH(9)); PC(22:2(13Z,16Z)/20:4(5Z,8Z,10E,14Z)-OH(12S)); PC(22:2(13Z,16Z)/20:4(5Z,8Z,11Z,13E)+=O(15)); PC(22:2(13Z,16Z)/20:4(5Z,8Z,11Z,13E)-OH(15S)); PC(22:2(13Z,16Z)/20:4(5Z,8Z,11Z,14Z)-OH(16R)); PC(22:2(13Z,16Z)/20:4(5Z,8Z,11Z,14Z)-OH(17)); PC(22:2(13Z,16Z)/20:4(5Z,8Z,11Z,14Z)-OH(18R)); PC(22:2(13Z,16Z)/20:4(5Z,8Z,11Z,14Z)-OH(19S)); PC(22:2(13Z,16Z)/20:4(5Z,8Z,11Z,14Z)-OH(20)); PC(22:2(13Z,16Z)/20:4(6E,8Z,11Z,13E)-2OH(5S,15S)); PC(22:2(13Z,16Z)/20:4(6E,8Z,11Z,14Z)+=O(5)); PC(22:2(13Z,16Z)/20:4(6E,8Z,11Z,14Z)-OH(5S)); PC(22:2(13Z,16Z)/20:4(6Z,8E,10E,14Z)-2OH(5S,12R)); PC(22:2(13Z,16Z)/20:4(7E,9E,11Z,13E)-3OH(5S,6R,15S)); PC(22:2(13Z,16Z)/20:4(8Z,11Z,14Z,17Z)-2OH(5S,6R)); PC(22:2(13Z,16Z)/20:5(5Z,8Z,10E,14Z,17Z)-OH(12)); PC(22:2(13Z,16Z)/20:5(5Z,8Z,11Z,14Z,16E)-OH(18)); PC(22:2(13Z,16Z)/20:5(5Z,8Z,11Z,14Z,16E)-OH(18R)); PC(22:2(13Z,16Z)/20:5(6E,8Z,11Z,14Z,17Z)-OH(5)); PC(22:2(13Z,16Z)/20:5(7Z,9Z,11E,13E,17Z)-3OH(5,6,15)); PC(22:2(13Z,16Z)/22:5(4Z,7Z,10Z,13Z,19Z)-O(16,17)); PC(22:2(13Z,16Z)/22:6(4Z,7Z,10Z,12E,16Z,19Z)-OH(14)); PC(22:2(13Z,16Z)/22:6(4Z,7Z,10Z,13E,15E,19Z)-OH(17)); PC(22:2(13Z,16Z)/22:6(4Z,7Z,11E,13Z,15E,19Z)-2OH(10S,17)); PC(22:2(13Z,16Z)/22:6(4Z,8Z,10Z,13Z,16Z,19Z)-OH(7)); PC(22:2(13Z,16Z)/22:6(5Z,7Z,10Z,13Z,16Z,19Z)-OH(4)); PC(22:2(13Z,16Z)/22:6(5Z,8E,10Z,13Z,15E,19Z)-2OH(7S, 17S)); PC(22:2(13Z,16Z)/5-iso PGF2VI); PC(22:2(13Z,16Z)/6 keto-PGF1alpha); PC(22:2(13Z,16Z)/LTE4); PC(22:2(13Z,16Z)/PGD1); PC(22:2(13Z,16Z)/PGD2); PC(22:2(13Z,16Z)/PGE1); PC(22:2(13Z,16Z)/PGE2); PC(22:2(13Z,16Z)/PGF1alpha); PC(22:2(13Z,16Z)/PGF2alpha); PC(22:2(13Z,16Z)/PGJ2); PC(22:2(13Z,16Z)/TXB2); PC(22:3(10Z,13Z,16Z)/18:1(12Z)-2OH(9,10)); PC(22:3(10Z,13Z,16Z)/18:1(12Z)-O(9S,10R)); PC(22:3(10Z,13Z,16Z)/18:1(9Z)-O(12,13)); PC(22:3(10Z,13Z,16Z)/18:2(10E,12Z)+=O(9)); PC(22:3(10Z,13Z,16Z)/18:2(9Z,11E)+=O(13)); PC(22:3(10Z,13Z,16Z)/18:3(10,12,15)-OH(9)); PC(22:3(10Z,13Z,16Z)/18:3(9,11,15)-OH(13)); PC(22:3(10Z,13Z,16Z)/20:3(5Z,11Z,14Z)-O(8,9)); PC(22:3(10Z,13Z,16Z)/20:3(5Z,8Z,11Z)-O(14R,15S)); PC(22:3(10Z,13Z,16Z)/20:3(5Z,8Z,14Z)-O(11S,12R)); PC(22:3(10Z,13Z,16Z)/20:3(6,8,11)-OH(5)); PC(22:3(10Z,13Z,16Z)/20:3(8Z,11Z,14Z)-2OH(5,6)); PC(22:3(10Z,13Z,16Z)/20:3(8Z,11Z,14Z)-O(5,6)); PC(22:3(10Z,13Z,16Z)/20:4(5E,8Z,12Z,14Z)-OH(11R)); PC(22:3(10Z,13Z,16Z)/20:4(5Z,7E,11Z,14Z)-OH(9)); PC(22:3(10Z,13Z,16Z)/20:4(5Z,8Z,10E,14Z)-OH(12S)); PC(22:3(10Z,13Z,16Z)/20:4(5Z,8Z,11Z,13E)+=O(15)); PC(22:3(10Z,13Z,16Z)/20:4(5Z,8Z,11Z,13E)-OH(15S)); PC(22:3(10Z,13Z,16Z)/20:4(5Z,8Z,11Z,14Z)-OH(16R)); PC(22:3(10Z,13Z,16Z)/20:4(5Z,8Z,11Z,14Z)-OH(17)); PC(22:3(10Z,13Z,16Z)/20:4(5Z,8Z,11Z,14Z)-OH(18R)); PC(22:3(10Z,13Z,16Z)/20:4(5Z,8Z,11Z,14Z)-OH(19S)); PC(22:3(10Z,13Z,16Z)/20:4(5Z,8Z,11Z,14Z)-OH(20)); PC(22:3(10Z,13Z,16Z)/20:4(6E,8Z,11Z,13E)-2OH(5S,15S)); PC(22:3(10Z,13Z,16Z)/20:4(6E,8Z,11Z,14Z)+=O(5)); PC(22:3(10Z,13Z,16Z)/20:4(6E,8Z,11Z,14Z)-OH(5S)); PC(22:3(10Z,13Z,16Z)/20:4(6Z,8E,10E,14Z)-2OH(5S,12R)); PC(22:3(10Z,13Z,16Z)/20:4(7E,9E,11Z,13E)-3OH(5S,6R,15S)); PC(22:3(10Z,13Z,16Z)/20:4(8Z,11Z,14Z,17Z)-2OH(5S,6R)); PC(22:3(10Z,13Z,16Z)/20:5(5Z,8Z,10E,14Z,17Z)-OH(12)); PC(22:3(10Z,13Z,16Z)/20:5(5Z,8Z,11Z,14Z,16E)-OH(18)); PC(22:3(10Z,13Z,16Z)/20:5(5Z,8Z,11Z,14Z,16E)-OH(18R)); PC(22:3(10Z,13Z,16Z)/20:5(6E,8Z,11Z,14Z,17Z)-OH(5)); PC(22:3(10Z,13Z,16Z)/20:5(7Z,9Z,11E,13E,17Z)-3OH(5,6,15)); PC(22:3(10Z,13Z,16Z)/22:5(4Z,7Z,10Z,13Z,19Z)-O(16,17)); PC(22:3(10Z,13Z,16Z)/22:6(4Z,7Z,10Z,12E,16Z,19Z)-OH(14)); PC(22:3(10Z,13Z,16Z)/22:6(4Z,7Z,10Z,13E,15E,19Z)-OH(17)); PC(22:3(10Z,13Z,16Z)/22:6(4Z,7Z,11E,13Z,15E,19Z)-2OH(10S,17)); PC(22:3(10Z,13Z,16Z)/22:6(4Z,8Z,10Z,13Z,16Z,19Z)-OH(7)); PC(22:3(10Z,13Z,16Z)/22:6(5Z,7Z,10Z,13Z,16Z,19Z)-OH(4)); PC(22:3(10Z,13Z,16Z)/22:6(5Z,8E,10Z,13Z,15E,19Z)-2OH(7S, 17S)); PC(22:3(10Z,13Z,16Z)/5-iso PGF2VI); PC(22:3(10Z,13Z,16Z)/6 keto-PGF1alpha); PC(22:3(10Z,13Z,16Z)/LTE4); PC(22:3(10Z,13Z,16Z)/PGD1); PC(22:3(10Z,13Z,16Z)/PGD2); PC(22:3(10Z,13Z,16Z)/PGE1); PC(22:3(10Z,13Z,16Z)/PGE2); PC(22:3(10Z,13Z,16Z)/PGF1alpha); PC(22:3(10Z,13Z,16Z)/PGF2alpha); PC(22:3(10Z,13Z,16Z)/PGJ2); PC(22:3(10Z,13Z,16Z)/TXB2); PC(22:4(7Z,10Z,13Z,16Z)/18:1(12Z)-2OH(9,10)); PC(22:4(7Z,10Z,13Z,16Z)/18:1(12Z)-O(9S,10R)); PC(22:4(7Z,10Z,13Z,16Z)/18:1(9Z)-O(12,13)); PC(22:4(7Z,10Z,13Z,16Z)/18:2(10E,12Z)+=O(9)); PC(22:4(7Z,10Z,13Z,16Z)/18:2(9Z,11E)+=O(13)); PC(22:4(7Z,10Z,13Z,16Z)/18:3(10,12,15)-OH(9)); PC(22:4(7Z,10Z,13Z,16Z)/18:3(9,11,15)-OH(13)); PC(22:4(7Z,10Z,13Z,16Z)/20:3(5Z,11Z,14Z)-O(8,9)); PC(22:4(7Z,10Z,13Z,16Z)/20:3(5Z,8Z,11Z)-O(14R,15S)); PC(22:4(7Z,10Z,13Z,16Z)/20:3(5Z,8Z,14Z)-O(11S,12R)); PC(22:4(7Z,10Z,13Z,16Z)/20:3(6,8,11)-OH(5)); PC(22:4(7Z,10Z,13Z,16Z)/20:3(8Z,11Z,14Z)-2OH(5,6)); PC(22:4(7Z,10Z,13Z,16Z)/20:3(8Z,11Z,14Z)-O(5,6)); PC(22:4(7Z,10Z,13Z,16Z)/20:4(5E,8Z,12Z,14Z)-OH(11R)); PC(22:4(7Z,10Z,13Z,16Z)/20:4(5Z,7E,11Z,14Z)-OH(9)); PC(22:4(7Z,10Z,13Z,16Z)/20:4(5Z,8Z,10E,14Z)-OH(12S)); PC(22:4(7Z,10Z,13Z,16Z)/20:4(5Z,8Z,11Z,13E)+=O(15)); PC(22:4(7Z,10Z,13Z,16Z)/20:4(5Z,8Z,11Z,13E)-OH(15S)); PC(22:4(7Z,10Z,13Z,16Z)/20:4(5Z,8Z,11Z,14Z)-OH(16R)); PC(22:4(7Z,10Z,13Z,16Z)/20:4(5Z,8Z,11Z,14Z)-OH(17)); PC(22:4(7Z,10Z,13Z,16Z)/20:4(5Z,8Z,11Z,14Z)-OH(18R)); PC(22:4(7Z,10Z,13Z,16Z)/20:4(5Z,8Z,11Z,14Z)-OH(19S)); PC(22:4(7Z,10Z,13Z,16Z)/20:4(5Z,8Z,11Z,14Z)-OH(20)); PC(22:4(7Z,10Z,13Z,16Z)/20:4(6E,8Z,11Z,13E)-2OH(5S,15S)); PC(22:4(7Z,10Z,13Z,16Z)/20:4(6E,8Z,11Z,14Z)+=O(5)); PC(22:4(7Z,10Z,13Z,16Z)/20:4(6E,8Z,11Z,14Z)-OH(5S)); PC(22:4(7Z,10Z,13Z,16Z)/20:4(6Z,8E,10E,14Z)-2OH(5S,12R)); PC(22:4(7Z,10Z,13Z,16Z)/20:4(7E,9E,11Z,13E)-3OH(5S,6R,15S)); PC(22:4(7Z,10Z,13Z,16Z)/20:4(8Z,11Z,14Z,17Z)-2OH(5S,6R)); PC(22:4(7Z,10Z,13Z,16Z)/20:5(5Z,8Z,10E,14Z,17Z)-OH(12)); PC(22:4(7Z,10Z,13Z,16Z)/20:5(5Z,8Z,11Z,14Z,16E)-OH(18)); PC(22:4(7Z,10Z,13Z,16Z)/20:5(5Z,8Z,11Z,14Z,16E)-OH(18R)); PC(22:4(7Z,10Z,13Z,16Z)/20:5(6E,8Z,11Z,14Z,17Z)-OH(5)); PC(22:4(7Z,10Z,13Z,16Z)/20:5(7Z,9Z,11E,13E,17Z)-3OH(5,6,15)); PC(22:4(7Z,10Z,13Z,16Z)/22:5(4Z,7Z,10Z,13Z,19Z)-O(16,17)); PC(22:4(7Z,10Z,13Z,16Z)/22:6(4Z,7Z,10Z,12E,16Z,19Z)-OH(14)); PC(22:4(7Z,10Z,13Z,16Z)/22:6(4Z,7Z,10Z,13E,15E,19Z)-OH(17)); PC(22:4(7Z,10Z,13Z,16Z)/22:6(4Z,7Z,11E,13Z,15E,19Z)-2OH(10S,17)); PC(22:4(7Z,10Z,13Z,16Z)/22:6(4Z,8Z,10Z,13Z,16Z,19Z)-OH(7)); PC(22:4(7Z,10Z,13Z,16Z)/22:6(5Z,7Z,10Z,13Z,16Z,19Z)-OH(4)); PC(22:4(7Z,10Z,13Z,16Z)/22:6(5Z,8E,10Z,13Z,15E,19Z)-2OH(7S, 17S)); PC(22:4(7Z,10Z,13Z,16Z)/5-iso PGF2VI); PC(22:4(7Z,10Z,13Z,16Z)/6 keto-PGF1alpha); PC(22:4(7Z,10Z,13Z,16Z)/LTE4); PC(22:4(7Z,10Z,13Z,16Z)/PGD1); PC(22:4(7Z,10Z,13Z,16Z)/PGD2); PC(22:4(7Z,10Z,13Z,16Z)/PGE1); PC(22:4(7Z,10Z,13Z,16Z)/PGE2); PC(22:4(7Z,10Z,13Z,16Z)/PGF1alpha); PC(22:4(7Z,10Z,13Z,16Z)/PGF2alpha); PC(22:4(7Z,10Z,13Z,16Z)/PGJ2); PC(22:4(7Z,10Z,13Z,16Z)/TXB2); PC(22:5(4Z,7Z,10Z,13Z,16Z)/18:1(12Z)-2OH(9,10)); PC(22:5(4Z,7Z,10Z,13Z,16Z)/18:1(12Z)-O(9S,10R)); PC(22:5(4Z,7Z,10Z,13Z,16Z)/18:1(9Z)-O(12,13)); PC(22:5(4Z,7Z,10Z,13Z,16Z)/18:2(10E,12Z)+=O(9)); PC(22:5(4Z,7Z,10Z,13Z,16Z)/18:2(9Z,11E)+=O(13)); PC(22:5(4Z,7Z,10Z,13Z,16Z)/18:3(10,12,15)-OH(9)); PC(22:5(4Z,7Z,10Z,13Z,16Z)/18:3(9,11,15)-OH(13)); PC(22:5(4Z,7Z,10Z,13Z,16Z)/20:3(5Z,11Z,14Z)-O(8,9)); PC(22:5(4Z,7Z,10Z,13Z,16Z)/20:3(5Z,8Z,11Z)-O(14R,15S)); PC(22:5(4Z,7Z,10Z,13Z,16Z)/20:3(5Z,8Z,14Z)-O(11S,12R)); PC(22:5(4Z,7Z,10Z,13Z,16Z)/20:3(6,8,11)-OH(5)); PC(22:5(4Z,7Z,10Z,13Z,16Z)/20:3(8Z,11Z,14Z)-2OH(5,6)); PC(22:5(4Z,7Z,10Z,13Z,16Z)/20:3(8Z,11Z,14Z)-O(5,6)); PC(22:5(4Z,7Z,10Z,13Z,16Z)/20:4(5E,8Z,12Z,14Z)-OH(11R)); PC(22:5(4Z,7Z,10Z,13Z,16Z)/20:4(5Z,7E,11Z,14Z)-OH(9)); PC(22:5(4Z,7Z,10Z,13Z,16Z)/20:4(5Z,8Z,10E,14Z)-OH(12S)); PC(22:5(4Z,7Z,10Z,13Z,16Z)/20:4(5Z,8Z,11Z,13E)+=O(15)); PC(22:5(4Z,7Z,10Z,13Z,16Z)/20:4(5Z,8Z,11Z,13E)-OH(15S)); PC(22:5(4Z,7Z,10Z,13Z,16Z)/20:4(5Z,8Z,11Z,14Z)-OH(16R)); PC(22:5(4Z,7Z,10Z,13Z,16Z)/20:4(5Z,8Z,11Z,14Z)-OH(17)); PC(22:5(4Z,7Z,10Z,13Z,16Z)/20:4(5Z,8Z,11Z,14Z)-OH(18R)); PC(22:5(4Z,7Z,10Z,13Z,16Z)/20:4(5Z,8Z,11Z,14Z)-OH(19S)); PC(22:5(4Z,7Z,10Z,13Z,16Z)/20:4(5Z,8Z,11Z,14Z)-OH(20)); PC(22:5(4Z,7Z,10Z,13Z,16Z)/20:4(6E,8Z,11Z,13E)-2OH(5S,15S)); PC(22:5(4Z,7Z,10Z,13Z,16Z)/20:4(6E,8Z,11Z,14Z)+=O(5)); PC(22:5(4Z,7Z,10Z,13Z,16Z)/20:4(6E,8Z,11Z,14Z)-OH(5S)); PC(22:5(4Z,7Z,10Z,13Z,16Z)/20:4(6Z,8E,10E,14Z)-2OH(5S,12R)); PC(22:5(4Z,7Z,10Z,13Z,16Z)/20:4(7E,9E,11Z,13E)-3OH(5S,6R,15S)); PC(22:5(4Z,7Z,10Z,13Z,16Z)/20:4(8Z,11Z,14Z,17Z)-2OH(5S,6R)); PC(22:5(4Z,7Z,10Z,13Z,16Z)/20:5(5Z,8Z,10E,14Z,17Z)-OH(12)); PC(22:5(4Z,7Z,10Z,13Z,16Z)/20:5(5Z,8Z,11Z,14Z,16E)-OH(18)); PC(22:5(4Z,7Z,10Z,13Z,16Z)/20:5(5Z,8Z,11Z,14Z,16E)-OH(18R)); PC(22:5(4Z,7Z,10Z,13Z,16Z)/20:5(6E,8Z,11Z,14Z,17Z)-OH(5)); PC(22:5(4Z,7Z,10Z,13Z,16Z)/20:5(7Z,9Z,11E,13E,17Z)-3OH(5,6,15)); PC(22:5(4Z,7Z,10Z,13Z,16Z)/22:5(4Z,7Z,10Z,13Z,19Z)-O(16,17)); PC(22:5(4Z,7Z,10Z,13Z,16Z)/22:6(4Z,7Z,10Z,12E,16Z,19Z)-OH(14)); PC(22:5(4Z,7Z,10Z,13Z,16Z)/22:6(4Z,7Z,10Z,13E,15E,19Z)-OH(17)); PC(22:5(4Z,7Z,10Z,13Z,16Z)/22:6(4Z,7Z,11E,13Z,15E,19Z)-2OH(10S,17)); PC(22:5(4Z,7Z,10Z,13Z,16Z)/22:6(4Z,8Z,10Z,13Z,16Z,19Z)-OH(7)); PC(22:5(4Z,7Z,10Z,13Z,16Z)/22:6(5Z,7Z,10Z,13Z,16Z,19Z)-OH(4)); PC(22:5(4Z,7Z,10Z,13Z,16Z)/22:6(5Z,8E,10Z,13Z,15E,19Z)-2OH(7S, 17S)); PC(22:5(4Z,7Z,10Z,13Z,16Z)/5-iso PGF2VI); PC(22:5(4Z,7Z,10Z,13Z,16Z)/6 keto-PGF1alpha); PC(22:5(4Z,7Z,10Z,13Z,16Z)/LTE4); PC(22:5(4Z,7Z,10Z,13Z,16Z)/PGD1); PC(22:5(4Z,7Z,10Z,13Z,16Z)/PGD2); PC(22:5(4Z,7Z,10Z,13Z,16Z)/PGE1); PC(22:5(4Z,7Z,10Z,13Z,16Z)/PGE2); PC(22:5(4Z,7Z,10Z,13Z,16Z)/PGF1alpha); PC(22:5(4Z,7Z,10Z,13Z,16Z)/PGF2alpha); PC(22:5(4Z,7Z,10Z,13Z,16Z)/PGJ2); PC(22:5(4Z,7Z,10Z,13Z,16Z)/TXB2); PC(22:5(4Z,7Z,10Z,13Z,19Z)-O(16,17)/14:0); PC(22:5(4Z,7Z,10Z,13Z,19Z)-O(16,17)/14:1(9Z)); PC(22:5(4Z,7Z,10Z,13Z,19Z)-O(16,17)/15:0); PC(22:5(4Z,7Z,10Z,13Z,19Z)-O(16,17)/16:0); PC(22:5(4Z,7Z,10Z,13Z,19Z)-O(16,17)/16:1(9Z)); PC(22:5(4Z,7Z,10Z,13Z,19Z)-O(16,17)/17:0); PC(22:5(4Z,7Z,10Z,13Z,19Z)-O(16,17)/18:0); PC(22:5(4Z,7Z,10Z,13Z,19Z)-O(16,17)/18:1(11Z)); PC(22:5(4Z,7Z,10Z,13Z,19Z)-O(16,17)/18:1(9Z)); PC(22:5(4Z,7Z,10Z,13Z,19Z)-O(16,17)/18:2(9Z,12Z)); PC(22:5(4Z,7Z,10Z,13Z,19Z)-O(16,17)/18:3(6Z,9Z,12Z)); PC(22:5(4Z,7Z,10Z,13Z,19Z)-O(16,17)/18:3(9Z,12Z,15Z)); PC(22:5(4Z,7Z,10Z,13Z,19Z)-O(16,17)/18:4(6Z,9Z,12Z,15Z)); PC(22:5(4Z,7Z,10Z,13Z,19Z)-O(16,17)/20:0); PC(22:5(4Z,7Z,10Z,13Z,19Z)-O(16,17)/20:1(11Z)); PC(22:5(4Z,7Z,10Z,13Z,19Z)-O(16,17)/20:2(11Z,14Z)); PC(22:5(4Z,7Z,10Z,13Z,19Z)-O(16,17)/20:3(5Z,8Z,11Z)); PC(22:5(4Z,7Z,10Z,13Z,19Z)-O(16,17)/20:3(8Z,11Z,14Z)); PC(22:5(4Z,7Z,10Z,13Z,19Z)-O(16,17)/20:4(5Z,8Z,11Z,14Z)); PC(22:5(4Z,7Z,10Z,13Z,19Z)-O(16,17)/20:4(8Z,11Z,14Z,17Z)); PC(22:5(4Z,7Z,10Z,13Z,19Z)-O(16,17)/20:5(5Z,8Z,11Z,14Z,17Z)); PC(22:5(4Z,7Z,10Z,13Z,19Z)-O(16,17)/22:0); PC(22:5(4Z,7Z,10Z,13Z,19Z)-O(16,17)/22:1(13Z)); PC(22:5(4Z,7Z,10Z,13Z,19Z)-O(16,17)/22:2(13Z,16Z)); PC(22:5(4Z,7Z,10Z,13Z,19Z)-O(16,17)/22:3(10Z,13Z,16Z)); PC(22:5(4Z,7Z,10Z,13Z,19Z)-O(16,17)/22:4(7Z,10Z,13Z,16Z)); PC(22:5(4Z,7Z,10Z,13Z,19Z)-O(16,17)/22:5(4Z,7Z,10Z,13Z,16Z)); PC(22:5(4Z,7Z,10Z,13Z,19Z)-O(16,17)/22:5(7Z,10Z,13Z,16Z,19Z)); PC(22:5(4Z,7Z,10Z,13Z,19Z)-O(16,17)/22:6(4Z,7Z,10Z,13Z,16Z,19Z)); PC(22:5(4Z,7Z,10Z,13Z,19Z)-O(16,17)/24:0); PC(22:5(4Z,7Z,10Z,13Z,19Z)-O(16,17)/24:1(15Z)); PC(22:5(4Z,7Z,10Z,13Z,19Z)-O(16,17)/2:0); PC(22:5(4Z,7Z,10Z,13Z,19Z)-O(16,17)/DiMe(11,3)); PC(22:5(4Z,7Z,10Z,13Z,19Z)-O(16,17)/DiMe(11,5)); PC(22:5(4Z,7Z,10Z,13Z,19Z)-O(16,17)/DiMe(13,5)); PC(22:5(4Z,7Z,10Z,13Z,19Z)-O(16,17)/DiMe(9,3)); PC(22:5(4Z,7Z,10Z,13Z,19Z)-O(16,17)/DiMe(9,5)); PC(22:5(4Z,7Z,10Z,13Z,19Z)-O(16,17)/P-16:0); PC(22:5(4Z,7Z,10Z,13Z,19Z)-O(16,17)/P-18:0); PC(22:5(4Z,7Z,10Z,13Z,19Z)-O(16,17)/P-18:1(11Z)); PC(22:5(4Z,7Z,10Z,13Z,19Z)-O(16,17)/P-18:1(9Z)); PC(22:5(7Z,10Z,13Z,16Z,19Z)/18:1(12Z)-2OH(9,10)); PC(22:5(7Z,10Z,13Z,16Z,19Z)/18:1(12Z)-O(9S,10R)); PC(22:5(7Z,10Z,13Z,16Z,19Z)/18:1(9Z)-O(12,13)); PC(22:5(7Z,10Z,13Z,16Z,19Z)/18:2(10E,12Z)+=O(9)); PC(22:5(7Z,10Z,13Z,16Z,19Z)/18:2(9Z,11E)+=O(13)); PC(22:5(7Z,10Z,13Z,16Z,19Z)/18:3(10,12,15)-OH(9)); PC(22:5(7Z,10Z,13Z,16Z,19Z)/18:3(9,11,15)-OH(13)); PC(22:5(7Z,10Z,13Z,16Z,19Z)/20:3(5Z,11Z,14Z)-O(8,9)); PC(22:5(7Z,10Z,13Z,16Z,19Z)/20:3(5Z,8Z,11Z)-O(14R,15S)); PC(22:5(7Z,10Z,13Z,16Z,19Z)/20:3(5Z,8Z,14Z)-O(11S,12R)); PC(22:5(7Z,10Z,13Z,16Z,19Z)/20:3(6,8,11)-OH(5)); PC(22:5(7Z,10Z,13Z,16Z,19Z)/20:3(8Z,11Z,14Z)-2OH(5,6)); PC(22:5(7Z,10Z,13Z,16Z,19Z)/20:3(8Z,11Z,14Z)-O(5,6)); PC(22:5(7Z,10Z,13Z,16Z,19Z)/20:4(5E,8Z,12Z,14Z)-OH(11R)); PC(22:5(7Z,10Z,13Z,16Z,19Z)/20:4(5Z,7E,11Z,14Z)-OH(9)); PC(22:5(7Z,10Z,13Z,16Z,19Z)/20:4(5Z,8Z,10E,14Z)-OH(12S)); PC(22:5(7Z,10Z,13Z,16Z,19Z)/20:4(5Z,8Z,11Z,13E)+=O(15)); PC(22:5(7Z,10Z,13Z,16Z,19Z)/20:4(5Z,8Z,11Z,13E)-OH(15S)); PC(22:5(7Z,10Z,13Z,16Z,19Z)/20:4(5Z,8Z,11Z,14Z)-OH(16R)); PC(22:5(7Z,10Z,13Z,16Z,19Z)/20:4(5Z,8Z,11Z,14Z)-OH(17)); PC(22:5(7Z,10Z,13Z,16Z,19Z)/20:4(5Z,8Z,11Z,14Z)-OH(18R)); PC(22:5(7Z,10Z,13Z,16Z,19Z)/20:4(5Z,8Z,11Z,14Z)-OH(19S)); PC(22:5(7Z,10Z,13Z,16Z,19Z)/20:4(5Z,8Z,11Z,14Z)-OH(20)); PC(22:5(7Z,10Z,13Z,16Z,19Z)/20:4(6E,8Z,11Z,13E)-2OH(5S,15S)); PC(22:5(7Z,10Z,13Z,16Z,19Z)/20:4(6E,8Z,11Z,14Z)+=O(5)); PC(22:5(7Z,10Z,13Z,16Z,19Z)/20:4(6E,8Z,11Z,14Z)-OH(5S)); PC(22:5(7Z,10Z,13Z,16Z,19Z)/20:4(6Z,8E,10E,14Z)-2OH(5S,12R)); PC(22:5(7Z,10Z,13Z,16Z,19Z)/20:4(7E,9E,11Z,13E)-3OH(5S,6R,15S)); PC(22:5(7Z,10Z,13Z,16Z,19Z)/20:4(8Z,11Z,14Z,17Z)-2OH(5S,6R)); PC(22:5(7Z,10Z,13Z,16Z,19Z)/20:5(5Z,8Z,10E,14Z,17Z)-OH(12)); PC(22:5(7Z,10Z,13Z,16Z,19Z)/20:5(5Z,8Z,11Z,14Z,16E)-OH(18)); PC(22:5(7Z,10Z,13Z,16Z,19Z)/20:5(5Z,8Z,11Z,14Z,16E)-OH(18R)); PC(22:5(7Z,10Z,13Z,16Z,19Z)/20:5(6E,8Z,11Z,14Z,17Z)-OH(5)); PC(22:5(7Z,10Z,13Z,16Z,19Z)/20:5(7Z,9Z,11E,13E,17Z)-3OH(5,6,15)); PC(22:5(7Z,10Z,13Z,16Z,19Z)/22:5(4Z,7Z,10Z,13Z,19Z)-O(16,17)); PC(22:5(7Z,10Z,13Z,16Z,19Z)/22:6(4Z,7Z,10Z,12E,16Z,19Z)-OH(14)); PC(22:5(7Z,10Z,13Z,16Z,19Z)/22:6(4Z,7Z,10Z,13E,15E,19Z)-OH(17)); PC(22:5(7Z,10Z,13Z,16Z,19Z)/22:6(4Z,7Z,11E,13Z,15E,19Z)-2OH(10S,17)); PC(22:5(7Z,10Z,13Z,16Z,19Z)/22:6(4Z,8Z,10Z,13Z,16Z,19Z)-OH(7)); PC(22:5(7Z,10Z,13Z,16Z,19Z)/22:6(5Z,7Z,10Z,13Z,16Z,19Z)-OH(4)); PC(22:5(7Z,10Z,13Z,16Z,19Z)/22:6(5Z,8E,10Z,13Z,15E,19Z)-2OH(7S, 17S)); PC(22:5(7Z,10Z,13Z,16Z,19Z)/5-iso PGF2VI); PC(22:5(7Z,10Z,13Z,16Z,19Z)/6 keto-PGF1alpha); PC(22:5(7Z,10Z,13Z,16Z,19Z)/LTE4); PC(22:5(7Z,10Z,13Z,16Z,19Z)/PGD1); PC(22:5(7Z,10Z,13Z,16Z,19Z)/PGD2); PC(22:5(7Z,10Z,13Z,16Z,19Z)/PGE1); PC(22:5(7Z,10Z,13Z,16Z,19Z)/PGE2); PC(22:5(7Z,10Z,13Z,16Z,19Z)/PGF1alpha); PC(22:5(7Z,10Z,13Z,16Z,19Z)/PGF2alpha); PC(22:5(7Z,10Z,13Z,16Z,19Z)/PGJ2); PC(22:5(7Z,10Z,13Z,16Z,19Z)/TXB2); PC(22:6(4Z,7Z,10Z,12E,16Z,19Z)-OH(14)/14:0); PC(22:6(4Z,7Z,10Z,12E,16Z,19Z)-OH(14)/14:1(9Z)); PC(22:6(4Z,7Z,10Z,12E,16Z,19Z)-OH(14)/15:0); PC(22:6(4Z,7Z,10Z,12E,16Z,19Z)-OH(14)/16:0); PC(22:6(4Z,7Z,10Z,12E,16Z,19Z)-OH(14)/16:1(9Z)); PC(22:6(4Z,7Z,10Z,12E,16Z,19Z)-OH(14)/17:0); PC(22:6(4Z,7Z,10Z,12E,16Z,19Z)-OH(14)/18:0); PC(22:6(4Z,7Z,10Z,12E,16Z,19Z)-OH(14)/18:1(11Z)); PC(22:6(4Z,7Z,10Z,12E,16Z,19Z)-OH(14)/18:1(9Z)); PC(22:6(4Z,7Z,10Z,12E,16Z,19Z)-OH(14)/18:2(9Z,12Z)); PC(22:6(4Z,7Z,10Z,12E,16Z,19Z)-OH(14)/18:3(6Z,9Z,12Z)); PC(22:6(4Z,7Z,10Z,12E,16Z,19Z)-OH(14)/18:3(9Z,12Z,15Z)); PC(22:6(4Z,7Z,10Z,12E,16Z,19Z)-OH(14)/18:4(6Z,9Z,12Z,15Z)); PC(22:6(4Z,7Z,10Z,12E,16Z,19Z)-OH(14)/20:0); PC(22:6(4Z,7Z,10Z,12E,16Z,19Z)-OH(14)/20:1(11Z)); PC(22:6(4Z,7Z,10Z,12E,16Z,19Z)-OH(14)/20:2(11Z,14Z)); PC(22:6(4Z,7Z,10Z,12E,16Z,19Z)-OH(14)/20:3(5Z,8Z,11Z)); PC(22:6(4Z,7Z,10Z,12E,16Z,19Z)-OH(14)/20:3(8Z,11Z,14Z)); PC(22:6(4Z,7Z,10Z,12E,16Z,19Z)-OH(14)/20:4(5Z,8Z,11Z,14Z)); PC(22:6(4Z,7Z,10Z,12E,16Z,19Z)-OH(14)/20:4(8Z,11Z,14Z,17Z)); PC(22:6(4Z,7Z,10Z,12E,16Z,19Z)-OH(14)/20:5(5Z,8Z,11Z,14Z,17Z)); PC(22:6(4Z,7Z,10Z,12E,16Z,19Z)-OH(14)/22:0); PC(22:6(4Z,7Z,10Z,12E,16Z,19Z)-OH(14)/22:1(13Z)); PC(22:6(4Z,7Z,10Z,12E,16Z,19Z)-OH(14)/22:2(13Z,16Z)); PC(22:6(4Z,7Z,10Z,12E,16Z,19Z)-OH(14)/22:3(10Z,13Z,16Z)); PC(22:6(4Z,7Z,10Z,12E,16Z,19Z)-OH(14)/22:4(7Z,10Z,13Z,16Z)); PC(22:6(4Z,7Z,10Z,12E,16Z,19Z)-OH(14)/22:5(4Z,7Z,10Z,13Z,16Z)); PC(22:6(4Z,7Z,10Z,12E,16Z,19Z)-OH(14)/22:5(7Z,10Z,13Z,16Z,19Z)); PC(22:6(4Z,7Z,10Z,12E,16Z,19Z)-OH(14)/22:6(4Z,7Z,10Z,13Z,16Z,19Z)); PC(22:6(4Z,7Z,10Z,12E,16Z,19Z)-OH(14)/24:0); PC(22:6(4Z,7Z,10Z,12E,16Z,19Z)-OH(14)/24:1(15Z)); PC(22:6(4Z,7Z,10Z,12E,16Z,19Z)-OH(14)/2:0); PC(22:6(4Z,7Z,10Z,12E,16Z,19Z)-OH(14)/DiMe(11,3)); PC(22:6(4Z,7Z,10Z,12E,16Z,19Z)-OH(14)/DiMe(13,5)); PC(22:6(4Z,7Z,10Z,12E,16Z,19Z)-OH(14)/DiMe(9,3)); PC(22:6(4Z,7Z,10Z,12E,16Z,19Z)-OH(14)/DiMe(9,5)); PC(22:6(4Z,7Z,10Z,12E,16Z,19Z)-OH(14)/P-16:0); PC(22:6(4Z,7Z,10Z,12E,16Z,19Z)-OH(14)/P-18:0); PC(22:6(4Z,7Z,10Z,12E,16Z,19Z)-OH(14)/P-18:1(11Z)); PC(22:6(4Z,7Z,10Z,12E,16Z,19Z)-OH(14)/P-18:1(9Z)); PC(22:6(4Z,7Z,10Z,13E,15E,19Z)-OH(17)/14:0); PC(22:6(4Z,7Z,10Z,13E,15E,19Z)-OH(17)/14:1(9Z)); PC(22:6(4Z,7Z,10Z,13E,15E,19Z)-OH(17)/15:0); PC(22:6(4Z,7Z,10Z,13E,15E,19Z)-OH(17)/16:0); PC(22:6(4Z,7Z,10Z,13E,15E,19Z)-OH(17)/16:1(9Z)); PC(22:6(4Z,7Z,10Z,13E,15E,19Z)-OH(17)/17:0); PC(22:6(4Z,7Z,10Z,13E,15E,19Z)-OH(17)/18:0); PC(22:6(4Z,7Z,10Z,13E,15E,19Z)-OH(17)/18:1(11Z)); PC(22:6(4Z,7Z,10Z,13E,15E,19Z)-OH(17)/18:1(9Z)); PC(22:6(4Z,7Z,10Z,13E,15E,19Z)-OH(17)/18:2(9Z,12Z)); PC(22:6(4Z,7Z,10Z,13E,15E,19Z)-OH(17)/18:3(6Z,9Z,12Z)); PC(22:6(4Z,7Z,10Z,13E,15E,19Z)-OH(17)/18:3(9Z,12Z,15Z)); PC(22:6(4Z,7Z,10Z,13E,15E,19Z)-OH(17)/18:4(6Z,9Z,12Z,15Z)); PC(22:6(4Z,7Z,10Z,13E,15E,19Z)-OH(17)/20:0); PC(22:6(4Z,7Z,10Z,13E,15E,19Z)-OH(17)/20:1(11Z)); PC(22:6(4Z,7Z,10Z,13E,15E,19Z)-OH(17)/20:2(11Z,14Z)); PC(22:6(4Z,7Z,10Z,13E,15E,19Z)-OH(17)/20:3(5Z,8Z,11Z)); PC(22:6(4Z,7Z,10Z,13E,15E,19Z)-OH(17)/20:3(8Z,11Z,14Z)); PC(22:6(4Z,7Z,10Z,13E,15E,19Z)-OH(17)/20:4(5Z,8Z,11Z,14Z)); PC(22:6(4Z,7Z,10Z,13E,15E,19Z)-OH(17)/20:4(8Z,11Z,14Z,17Z)); PC(22:6(4Z,7Z,10Z,13E,15E,19Z)-OH(17)/20:5(5Z,8Z,11Z,14Z,17Z)); PC(22:6(4Z,7Z,10Z,13E,15E,19Z)-OH(17)/22:0); PC(22:6(4Z,7Z,10Z,13E,15E,19Z)-OH(17)/22:1(13Z)); PC(22:6(4Z,7Z,10Z,13E,15E,19Z)-OH(17)/22:2(13Z,16Z)); PC(22:6(4Z,7Z,10Z,13E,15E,19Z)-OH(17)/22:3(10Z,13Z,16Z)); PC(22:6(4Z,7Z,10Z,13E,15E,19Z)-OH(17)/22:4(7Z,10Z,13Z,16Z)); PC(22:6(4Z,7Z,10Z,13E,15E,19Z)-OH(17)/22:5(4Z,7Z,10Z,13Z,16Z)); PC(22:6(4Z,7Z,10Z,13E,15E,19Z)-OH(17)/22:5(7Z,10Z,13Z,16Z,19Z)); PC(22:6(4Z,7Z,10Z,13E,15E,19Z)-OH(17)/22:6(4Z,7Z,10Z,13Z,16Z,19Z)); PC(22:6(4Z,7Z,10Z,13E,15E,19Z)-OH(17)/24:0); PC(22:6(4Z,7Z,10Z,13E,15E,19Z)-OH(17)/24:1(15Z)); PC(22:6(4Z,7Z,10Z,13E,15E,19Z)-OH(17)/2:0); PC(22:6(4Z,7Z,10Z,13E,15E,19Z)-OH(17)/DiMe(11,3)); PC(22:6(4Z,7Z,10Z,13E,15E,19Z)-OH(17)/DiMe(11,5)); PC(22:6(4Z,7Z,10Z,13E,15E,19Z)-OH(17)/DiMe(13,5)); PC(22:6(4Z,7Z,10Z,13E,15E,19Z)-OH(17)/DiMe(9,3)); PC(22:6(4Z,7Z,10Z,13E,15E,19Z)-OH(17)/DiMe(9,5)); PC(22:6(4Z,7Z,10Z,13E,15E,19Z)-OH(17)/P-16:0); PC(22:6(4Z,7Z,10Z,13E,15E,19Z)-OH(17)/P-18:0); PC(22:6(4Z,7Z,10Z,13E,15E,19Z)-OH(17)/P-18:1(11Z)); PC(22:6(4Z,7Z,10Z,13E,15E,19Z)-OH(17)/P-18:1(9Z)); PC(22:6(4Z,7Z,10Z,13Z,16Z,19Z)/18:1(12Z)-2OH(9,10)); PC(22:6(4Z,7Z,10Z,13Z,16Z,19Z)/18:1(12Z)-O(9S,10R)); PC(22:6(4Z,7Z,10Z,13Z,16Z,19Z)/18:1(9Z)-O(12,13)); PC(22:6(4Z,7Z,10Z,13Z,16Z,19Z)/18:2(10E,12Z)+=O(9)); PC(22:6(4Z,7Z,10Z,13Z,16Z,19Z)/18:2(9Z,11E)+=O(13)); PC(22:6(4Z,7Z,10Z,13Z,16Z,19Z)/18:3(10,12,15)-OH(9)); PC(22:6(4Z,7Z,10Z,13Z,16Z,19Z)/18:3(9,11,15)-OH(13)); PC(22:6(4Z,7Z,10Z,13Z,16Z,19Z)/20:3(5Z,11Z,14Z)-O(8,9)); PC(22:6(4Z,7Z,10Z,13Z,16Z,19Z)/20:3(5Z,8Z,11Z)-O(14R,15S)); PC(22:6(4Z,7Z,10Z,13Z,16Z,19Z)/20:3(5Z,8Z,14Z)-O(11S,12R)); PC(22:6(4Z,7Z,10Z,13Z,16Z,19Z)/20:3(6,8,11)-OH(5)); PC(22:6(4Z,7Z,10Z,13Z,16Z,19Z)/20:3(8Z,11Z,14Z)-2OH(5,6)); PC(22:6(4Z,7Z,10Z,13Z,16Z,19Z)/20:3(8Z,11Z,14Z)-O(5,6)); PC(22:6(4Z,7Z,10Z,13Z,16Z,19Z)/20:4(5E,8Z,12Z,14Z)-OH(11R)); PC(22:6(4Z,7Z,10Z,13Z,16Z,19Z)/20:4(5Z,7E,11Z,14Z)-OH(9)); PC(22:6(4Z,7Z,10Z,13Z,16Z,19Z)/20:4(5Z,8Z,10E,14Z)-OH(12S)); PC(22:6(4Z,7Z,10Z,13Z,16Z,19Z)/20:4(5Z,8Z,11Z,13E)+=O(15)); PC(22:6(4Z,7Z,10Z,13Z,16Z,19Z)/20:4(5Z,8Z,11Z,13E)-OH(15S)); PC(22:6(4Z,7Z,10Z,13Z,16Z,19Z)/20:4(5Z,8Z,11Z,14Z)-OH(16R)); PC(22:6(4Z,7Z,10Z,13Z,16Z,19Z)/20:4(5Z,8Z,11Z,14Z)-OH(17)); PC(22:6(4Z,7Z,10Z,13Z,16Z,19Z)/20:4(5Z,8Z,11Z,14Z)-OH(18R)); PC(22:6(4Z,7Z,10Z,13Z,16Z,19Z)/20:4(5Z,8Z,11Z,14Z)-OH(19S)); PC(22:6(4Z,7Z,10Z,13Z,16Z,19Z)/20:4(5Z,8Z,11Z,14Z)-OH(20)); PC(22:6(4Z,7Z,10Z,13Z,16Z,19Z)/20:4(6E,8Z,11Z,13E)-2OH(5S,15S)); PC(22:6(4Z,7Z,10Z,13Z,16Z,19Z)/20:4(6E,8Z,11Z,14Z)+=O(5)); PC(22:6(4Z,7Z,10Z,13Z,16Z,19Z)/20:4(6E,8Z,11Z,14Z)-OH(5S)); PC(22:6(4Z,7Z,10Z,13Z,16Z,19Z)/20:4(6Z,8E,10E,14Z)-2OH(5S,12R)); PC(22:6(4Z,7Z,10Z,13Z,16Z,19Z)/20:4(7E,9E,11Z,13E)-3OH(5S,6R,15S)); PC(22:6(4Z,7Z,10Z,13Z,16Z,19Z)/20:4(8Z,11Z,14Z,17Z)-2OH(5S,6R)); PC(22:6(4Z,7Z,10Z,13Z,16Z,19Z)/20:5(5Z,8Z,10E,14Z,17Z)-OH(12)); PC(22:6(4Z,7Z,10Z,13Z,16Z,19Z)/20:5(5Z,8Z,11Z,14Z,16E)-OH(18)); PC(22:6(4Z,7Z,10Z,13Z,16Z,19Z)/20:5(5Z,8Z,11Z,14Z,16E)-OH(18R)); PC(22:6(4Z,7Z,10Z,13Z,16Z,19Z)/20:5(6E,8Z,11Z,14Z,17Z)-OH(5)); PC(22:6(4Z,7Z,10Z,13Z,16Z,19Z)/20:5(7Z,9Z,11E,13E,17Z)-3OH(5,6,15)); PC(22:6(4Z,7Z,10Z,13Z,16Z,19Z)/22:5(4Z,7Z,10Z,13Z,19Z)-O(16,17))